One subsystem of CAG-269_sp904419495 (ParkinsonLab/Chicken_microbiome), a genome-scale metabolic model of an organism or community that the file does not name: 5 reactions and 2 genes.

reaction | equation | compartment | EC | gene rule | PMID
D-Ribose 1,5-phosphomutase | Ribose 1-phosphate ⇌ ribose-5-phosphate | cytosol | 5.4.2.2, 2.7.5.1 | k141_895_12046_13572 | -
Deoxyguanosine:orthophosphate ribosyltransferase | Phosphate + Deoxyguanosine ⇌ deoxyribose-1-phosphate + Guanine | cytosol | 2.4.2.2, 2.4.2.4 | k141_184_1_981 | -
deoxyuridine:orthophosphate 2-deoxy-D-ribosyltransferase | Phosphate + Deoxyuridine ⇌ Uracil + deoxyribose-1-phosphate | cytosol | 2.4.2.2, 2.4.2.4 | k141_184_1_981 | -
Deoxyinosine:orthophosphate ribosyltransferase | Phosphate + Deoxyinosine ⇌ deoxyribose-1-phosphate + HYXN | cytosol | 2.4.2.2, 2.4.2.4 | k141_184_1_981 | -
D-Ribose 1,5-phosphomutase | Ribose 1-phosphate ⇌ alpha-D-Ribose 5-phosphate | cytosol | 5.4.2.2, 2.7.5.1 | k141_895_12046_13572 | -

Subsystem: purine ribonucleosides degradation